One subsystem of Pseudomonas_E_qingdaonensis_S5_bc5__testmultiplegenomes.RAST.fbamodel (TheMEMOLab/SalmonMicrobialGenomeAtlas_SMGA), a genome-scale metabolic model of an organism or community that the file does not name: 4 reactions and 12 genes.
The model file names no subsystems; reactions are grouped by the subsystem or pathway that their identifiers have in BiGG, VMH, KEGG or MetaCyc, so a group may be only a fragment of its pathway.

- NAD + CoA + 3-Oxopropanoate <=> NADH + CO2 + Acetyl-CoA in the cytosol_0. 3 Oxopropanoate NAD plus oxidoreductase decarboxylating CoA acetylating (EC 1.2.1.18, 1.2.1.27), encoded by Pseudomonas_E_qingdaonensis_S5_bc5__testmultiplegenomes.RAST.CDS.6073.
- L-Alanine + 3-Oxopropanoate <=> Pyruvate + beta-Alanine in the cytosol_0. L-Alanine:3-oxopropanoate aminotransferase (EC 2.6.1.18), encoded by Pseudomonas_E_qingdaonensis_S5_bc5__testmultiplegenomes.RAST.CDS.4899 or Pseudomonas_E_qingdaonensis_S5_bc5__testmultiplegenomes.RAST.CDS.6061 or Pseudomonas_E_qingdaonensis_S5_bc5__testmultiplegenomes.RAST.CDS.6060.
- NADH + 2 H+ + beta-Alanine <=> H2O + NAD + 3-Aminopropanal in the cytosol_0. 3 aminopropanal NAD plus oxidoreductase (EC 1.2.1.-, 1.2.1.19, 1.2.1.3), encoded by Pseudomonas_E_qingdaonensis_S5_bc5__testmultiplegenomes.RAST.CDS.4835 or Pseudomonas_E_qingdaonensis_S5_bc5__testmultiplegenomes.RAST.CDS.1979 or Pseudomonas_E_qingdaonensis_S5_bc5__testmultiplegenomes.RAST.CDS.4417 or Pseudomonas_E_qingdaonensis_S5_bc5__testmultiplegenomes.RAST.CDS.522 or Pseudomonas_E_qingdaonensis_S5_bc5__testmultiplegenomes.RAST.CDS.1336 or Pseudomonas_E_qingdaonensis_S5_bc5__testmultiplegenomes.RAST.CDS.2741 or Pseudomonas_E_qingdaonensis_S5_bc5__testmultiplegenomes.RAST.CDS.5031.
- ATP + beta-Alanine + Pantoate => PPi + AMP + 2 H+ + PAN in the cytosol_0. Pantoate beta alanine ligase AMP forming (EC 6.3.2.1), encoded by Pseudomonas_E_qingdaonensis_S5_bc5__testmultiplegenomes.RAST.CDS.4251.

Genes: Pseudomonas_E_qingdaonensis_S5_bc5__testmultiplegenomes.RAST.CDS.6073, Pseudomonas_E_qingdaonensis_S5_bc5__testmultiplegenomes.RAST.CDS.4899, Pseudomonas_E_qingdaonensis_S5_bc5__testmultiplegenomes.RAST.CDS.6061, Pseudomonas_E_qingdaonensis_S5_bc5__testmultiplegenomes.RAST.CDS.6060, Pseudomonas_E_qingdaonensis_S5_bc5__testmultiplegenomes.RAST.CDS.4835, Pseudomonas_E_qingdaonensis_S5_bc5__testmultiplegenomes.RAST.CDS.1979, Pseudomonas_E_qingdaonensis_S5_bc5__testmultiplegenomes.RAST.CDS.4417, Pseudomonas_E_qingdaonensis_S5_bc5__testmultiplegenomes.RAST.CDS.522, Pseudomonas_E_qingdaonensis_S5_bc5__testmultiplegenomes.RAST.CDS.1336, Pseudomonas_E_qingdaonensis_S5_bc5__testmultiplegenomes.RAST.CDS.2741, Pseudomonas_E_qingdaonensis_S5_bc5__testmultiplegenomes.RAST.CDS.5031, Pseudomonas_E_qingdaonensis_S5_bc5__testmultiplegenomes.RAST.CDS.4251

Subsystem: beta-Alanine metabolism